Phycisphaera-mikurensis (paromita98/RECONSTRUCTION-OF-GENOME-SCALE-METABOLIC-MODEL): fatty acid elongation -- saturated
Organism: Phycisphaera mikurensis
62 reactions and 5 genes.

- H+ + NADH + (2E)-Dodecenoyl-[acp] → NAD + Dodecanoyl-ACP in the cytosol. Dodecanoyl-[acyl-carrier protein]:malonyl-CoA C-acyltransferase(decarboxylating, oxoacyl- and enoyl-reducing) (EC 1.3.1.9), encoded by NC_017080_1_2467609_2466803.
- H+ + Dodecanoyl-ACP + Malonyl-acyl-carrierprotein- → CO2 + 3-oxotetradecanoyl-acp + ACP in the cytosol. dodecanoyl-[acyl-carrier-protein]:malonyl-[acyl-carrier-protein] C-acyltransferase (decarboxylating) (EC 2.3.1.179, 2.3.1.41), encoded by NC_017080_1_2032234_2031251 or NC_017080_1_2698857_2697613 or NC_017080_1_347468_346191.
- NADP + HMA ⇌ H+ + NADPH + 3-oxotetradecanoyl-acp in the cytosol. (3R)-3-Hydroxytetradecanoyl-[acyl-carrier-protein]:NADP+ oxidoreductase (EC 1.1.1.100), encoded by NC_017080_1_2700291_2699545.
- (R)-3-Hydroxybutanoyl-[acyl-carrier protein] → H2O + But-2-enoyl-[acyl-carrier protein] in the cytosol. (3R)-3-Hydroxybutanoyl-[acyl-carrier-protein] hydro-lyase (EC 4.2.1.59, 4.2.1.58, 4.2.1.60, 4.2.1.61), no gene assigned.
- H+ + NADH + But-2-enoyl-[acyl-carrier protein] → NAD + Butyryl-ACP in the cytosol. Butyryl-[acyl-carrier protein]:malonyl-CoA C-acyltransferase(decarboxylating, oxoacyl- and enoyl-reducing) (EC 1.3.1.9), encoded by NC_017080_1_2467609_2466803.
- H+ + Butyryl-ACP + Malonyl-acyl-carrierprotein- → CO2 + 3-Oxohexanoyl-[acp] + ACP in the cytosol. butyryl-[acyl-carrier protein]:malonyl-[acyl-carrier-protein] C-acyltransferase (decarboxylating) (EC 2.3.1.179, 2.3.1.41), encoded by NC_017080_1_2032234_2031251 or NC_017080_1_2698857_2697613 or NC_017080_1_347468_346191.
- NADP + D-3-Hydroxyhexanoyl-[acp] ⇌ H+ + NADPH + 3-Oxohexanoyl-[acp] in the cytosol. (3R)-3-Hydroxyhexanoyl-[acyl-carrier-protein]:NADP+ oxidoreductase (EC 1.1.1.100), encoded by NC_017080_1_2700291_2699545.
- (R)-3-Hydroxyacyl-[acyl-carrier protein] ⇌ H2O + But-2-enoyl-[acyl-carrier protein] in the cytosol. 3-hydroxyacyl-[acyl-carrier-protein] dehydratase (n-C4:0) (EC 4.2.1.59, 4.2.1.58, 4.2.1.60, 4.2.1.61), no gene assigned.
- D-3-Hydroxyhexanoyl-[acp] ⇌ H2O + (2E)-Hexenoyl-[acp] in the cytosol. (3R)-3-Hydroxybutanoyl-[acyl-carrier-protein] hydro-lyase (EC 2.3.1.86), no gene assigned.
- H+ + NADH + (2E)-Hexenoyl-[acp] → NAD + Hexanoyl-ACP in the cytosol. Hexanoyl-[acyl-carrier protein]:malonyl-CoA C-acyltransferase(decarboxylating, oxoacyl- and enoyl-reducing) (EC 1.3.1.9), encoded by NC_017080_1_2467609_2466803.
- H+ + Hexanoyl-ACP + Malonyl-acyl-carrierprotein- → CO2 + 3-oxooctanoyl-acp + ACP in the cytosol. hexanoyl-[acyl-carrier protein]:malonyl-[acyl-carrier-protein] C-acyltransferase (decarboxylating) (EC 2.3.1.179, 2.3.1.41), encoded by NC_017080_1_2032234_2031251 or NC_017080_1_2698857_2697613 or NC_017080_1_347468_346191.
- NADP + (R)-3-Hydroxyoctanoyl-[acyl-carrier protein] ⇌ H+ + NADPH + 3-oxooctanoyl-acp in the cytosol. (3R)-3-Hydroxyoctanoyl-[acyl-carrier-protein]:NADP+ oxidoreductase (EC 1.1.1.100), encoded by NC_017080_1_2700291_2699545.
- H+ + NADPH + (2E)-Hexenoyl-[acp] → NADP + Hexanoyl-ACP in the cytosol. Hexanoyl-[acyl-carrier protein]:oxoacyl- and enoyl-reducing and thioester-hydrolysing) (EC 2.3.1.86, 2.3.1.85), no gene assigned.
- R-3-hydroxypalmitoyl-acyl-carrierprotein- ⇌ H2O + (2E)-Hexadecenoyl-[acp] in the cytosol. (3R)-3-Hydroxypalmitoyl-[acyl-carrier-protein] hydro-lyase (EC 2.3.1.86), no gene assigned.
- H+ + NADH + (2E)-Hexadecenoyl-[acp] → NAD + hexadecanoyl-acp in the cytosol. Hexadecanoyl-[acyl-carrier protein]:malonyl-CoA C-acyltransferase(decarboxylating, oxoacyl- and enoyl-reducing) (EC 1.3.1.9), encoded by NC_017080_1_2467609_2466803.
- H+ + NADH + (2E)-Hexadecenoyl-[acp] → NAD + Palmitoyl-ACP in the cytosol. trans hexadecenoyl-[acp] reductase (EC 1.3.1.9), encoded by NC_017080_1_2467609_2466803.
- H+ + Malonyl-acyl-carrierprotein- + Palmitoyl-ACP → CO2 + ACP + 3-Oxooctadecanoyl-[acyl-carrier protein] in the cytosol. 3-oxoacyl-[acyl-carrier-protein] synthase (n-C18:0) (EC 2.3.1.179, 2.3.1.41), encoded by NC_017080_1_2698857_2697613 or NC_017080_1_347468_346191.
- H+ + NADPH + 3-Oxooctadecanoyl-[acyl-carrier protein] ⇌ NADP + R-3-Hydroxyoctadecanoyl-acyl-carrierprotein- in the cytosol. 3-oxoacyl-[acyl-carrier-protein] reductase (n-C18:0) (EC 1.1.1.100), encoded by NC_017080_1_2700291_2699545.
- R-3-Hydroxyoctadecanoyl-acyl-carrierprotein- → H2O + trans-octadec-2-enoyl-[acyl-carrier protein] in the cytosol. 3-hydroxyacyl-[acyl-carrier-protein] dehydratase (n-C18:0) (EC 4.2.1.59, 4.2.1.58, 4.2.1.60, 4.2.1.61), no gene assigned.
- H+ + NADPH + (2E)-Hexadecenoyl-[acp] ⇌ NADP + Palmitoyl-ACP in the cytosol. trans hexadecenoyl-[acp] reductase (NADPH, B-specific) (EC 1.3.1.39, 1.3.1.10), no gene assigned.
- (R)-3-Hydroxyoctanoyl-[acyl-carrier protein] → H2O + (2E)-Octenoyl-[acp] in the cytosol. (3R)-3-Hydroxybutanoyl-[acyl-carrier-protein] hydro-lyase (EC 2.3.1.86), no gene assigned.
- H+ + NADH + (2E)-Octenoyl-[acp] → NAD + Octanoyl-ACP in the cytosol. Octanoyl-[acyl-carrier protein]:malonyl-CoA C-acyltransferase(decarboxylating, oxoacyl- and enoyl-reducing) (EC 1.3.1.9), encoded by NC_017080_1_2467609_2466803.
- H+ + Octanoyl-ACP + Malonyl-acyl-carrierprotein- → CO2 + 3-oxodecanoyl-acp + ACP in the cytosol. Octanoyl-[acyl-carrier protein]:malonyl-[acyl-carrier-protein] C-acyltransferase (decarboxylating) (EC 2.3.1.179, 2.3.1.41), encoded by NC_017080_1_2032234_2031251 or NC_017080_1_2698857_2697613 or NC_017080_1_347468_346191.
- H+ + NADPH + 3-oxodecanoyl-acp → NADP + (R)-3-Hydroxydecanoyl-[acyl-carrier protein] in the cytosol. (3R)-3-Hydroxydecanoyl-[acyl-carrier-protein]:NADP+ oxidoreductase (EC 1.1.1.100), encoded by NC_017080_1_2700291_2699545.
- (R)-3-Hydroxydecanoyl-[acyl-carrier protein] ⇌ H2O + (2E)-Decenoyl-[acp] in the cytosol. (3R)-3-Hydroxybutanoyl-[acyl-carrier-protein] hydro-lyase (EC 2.3.1.86), no gene assigned.
- H+ + NADH + (2E)-Decenoyl-[acp] → NAD + Decanoyl-ACP in the cytosol. Decanoyl-[acyl-carrier protein]:malonyl-CoA C-acyltransferase(decarboxylating, oxoacyl- and enoyl-reducing) (EC 1.3.1.9), encoded by NC_017080_1_2467609_2466803.
- H+ + Decanoyl-ACP + Malonyl-acyl-carrierprotein- → CO2 + 3-oxododecanoyl-acp + ACP in the cytosol. Decanoyl-[acyl-carrier protein]:malonyl-[acyl-carrier-protein] C-acyltransferase (decarboxylating) (EC 2.3.1.179, 2.3.1.41), encoded by NC_017080_1_2032234_2031251 or NC_017080_1_2698857_2697613 or NC_017080_1_347468_346191.
- NADP + D-3-Hydroxydodecanoyl-[acp] ⇌ H+ + NADPH + 3-oxododecanoyl-acp in the cytosol. (3R)-3-Hydroxydodecanoyl-[acyl-carrier-protein]:NADP+ oxidoreductase (EC 1.1.1.100), encoded by NC_017080_1_2700291_2699545.
- H+ + NADPH + (2E)-Octenoyl-[acp] → NADP + Octanoyl-ACP in the cytosol. Octanoyl-[acyl-carrier protein]:malonyl-CoA C-acyltransferase(decarboxylating, oxoacyl- and enoyl-reducing and thioester-hydrolysing) (EC 2.3.1.86, 2.3.1.85), no gene assigned.
- HMA ⇌ H2O + (2E)-Tetradecenoyl-[acp] in the cytosol. (3R)-3-Hydroxypalmitoyl-[acyl-carrier-protein] hydro-lyase (EC 2.3.1.86), no gene assigned.
- H+ + NADH + (2E)-Tetradecenoyl-[acp] → NAD + Myristoyl-ACP in the cytosol. Tetradecanoyl-[acyl-carrier protein]:malonyl-CoA C-acyltransferase(decarboxylating, oxoacyl- and enoyl-reducing) (EC 1.3.1.9), encoded by NC_017080_1_2467609_2466803.
- H+ + Myristoyl-ACP + Malonyl-acyl-carrierprotein- → CO2 + 3-oxohexadecanoyl-acp + ACP in the cytosol. Tetradecanoyl-[acyl-carrier protein]:malonyl-[acyl-carrier-protein] C-acyltransferase (decarboxylating) (EC 2.3.1.179, 2.3.1.41), encoded by NC_017080_1_2032234_2031251 or NC_017080_1_2698857_2697613 or NC_017080_1_347468_346191.
- NADP + R-3-hydroxypalmitoyl-acyl-carrierprotein- ⇌ H+ + NADPH + 3-oxohexadecanoyl-acp in the cytosol. (3R)-3-Hydroxypalmitoyl-[acyl-carrier-protein]:NADP+ oxidoreductase (EC 1.1.1.100), encoded by NC_017080_1_2700291_2699545.
- NADP + (R)-3-Hydroxybutanoyl-[acyl-carrier protein] ⇌ H+ + NADPH + Acetoacetyl-ACP in the cytosol. (3R)-3-Hydroxybutanoyl-[acyl-carrier protein]:NADP+ oxidoreductase (EC 1.1.1.100), encoded by NC_017080_1_2700291_2699545.
- H+ + NADPH + (2E)-Dodecenoyl-[acp] → NADP + Dodecanoyl-ACP in the cytosol. Dodecanoyl-[acyl-carrier protein]: malonyl-CoA C-acyltransferase(decarboxylating, oxoacyl- and enoyl-reducing and thioester-hydrolysing) (EC 2.3.1.86, 2.3.1.85), no gene assigned.
- H+ + NADH + trans-2,3-Dehydroacyl-[acyl-carrier protein] → NAD + Acyl-[acyl-carrier protein] in the cytosol. acyl-[acyl-carrier-protein]:NAD+ oxidoreductase (EC 1.3.1.9), encoded by NC_017080_1_2467609_2466803.
- H+ + NADPH + trans-2,3-Dehydroacyl-[acyl-carrier protein] → NADP + Acyl-[acyl-carrier protein] in the cytosol. Acyl-[acyl-carrier protein]:NADP+ oxidoreductase (A-specific) (EC 1.3.1.39, 1.3.1.10), no gene assigned.
- R-3-hydroxypalmitoyl-acyl-carrierprotein- ⇌ H2O + 2-Hexadecenoyl-[acyl-carrier protein] in the cytosol. (3R)-3-Hydroxypalmitoyl-[acyl-carrier protein] hydro-lyase (EC 4.2.1.59, 4.2.1.58, 4.2.1.60, 4.2.1.61), no gene assigned.
- H+ + NADH + (2E)-Octadecenoyl-[acp] → NAD + Stearoyl-[acyl-carrier protein] in the cytosol. rxn07579 (EC 1.3.1.9), encoded by NC_017080_1_2467609_2466803.
- H+ + Malonyl-acyl-carrierprotein- + cis-dec-3-enoyl-[acyl-carrier protein] → CO2 + ACP + 3-oxo-cis-dodec-5-enoyl-[acyl-carrier protein] in the cytosol. 3-oxoacyl-[acyl-carrier-protein] synthase (n-C12:1) (EC 2.3.1.179, 2.3.1.41), encoded by NC_017080_1_2698857_2697613 or NC_017080_1_347468_346191.
- H+ + NADPH + 3-oxo-cis-dodec-5-enoyl-[acyl-carrier protein] ⇌ NADP + (R)-3-hydroxy-cis-dodec-5-enoyl-[acyl-carrier protein] in the cytosol. 3-oxoacyl-[acyl-carrier-protein] reductase (n-C12:1) (EC 1.1.1.100), encoded by NC_017080_1_2700291_2699545.
- (R)-3-hydroxy-cis-dodec-5-enoyl-[acyl-carrier protein] → H2O + trans-3-cis-5-dodecenoyl-[acyl-carrier protein] in the cytosol. 3-hydroxyacyl-[acyl-carrier-protein] dehydratase (n-C12:1) (EC 4.2.1.59, 4.2.1.58, 4.2.1.60, 4.2.1.61), no gene assigned.
- H+ + NADH + trans-3-cis-5-dodecenoyl-[acyl-carrier protein] ⇌ NAD + cis-dodec-5-enoyl-[acyl-carrier protein] in the cytosol. enoyl-[acyl-carrier-protein] reductase (NADH) (n-C12:1) (EC 1.3.1.9), encoded by NC_017080_1_2467609_2466803.
- H+ + Malonyl-acyl-carrierprotein- + cis-dodec-5-enoyl-[acyl-carrier protein] → CO2 + ACP + 3-oxo-cis-myristol-7-eoyl-[acyl-carrier protein] in the cytosol. 3-oxoacyl-[acyl-carrier-protein] synthase (n-C14:1) (EC 2.3.1.179, 2.3.1.41), encoded by NC_017080_1_2698857_2697613 or NC_017080_1_347468_346191.
- H+ + NADPH + 3-oxo-cis-myristol-7-eoyl-[acyl-carrier protein] ⇌ NADP + (R)-3-hydroxy-cis-myristol-7-eoyl-[acyl-carrier protein] in the cytosol. 3-oxoacyl-[acyl-carrier-protein] reductase (n-C14:1) (EC 1.1.1.100), encoded by NC_017080_1_2700291_2699545.
- (R)-3-hydroxy-cis-myristol-7-eoyl-[acyl-carrier protein] → H2O + trans-3-cis-7-myristoleoyl-[acyl-carrier protein] in the cytosol. 3-hydroxyacyl-[acyl-carrier-protein] dehydratase (n-C14:1) (EC 4.2.1.59, 4.2.1.58, 4.2.1.60, 4.2.1.61), no gene assigned.
- H+ + NADH + trans-3-cis-7-myristoleoyl-[acyl-carrier protein] ⇌ NAD + Tetradecenoyl-ACP in the cytosol. enoyl-[acyl-carrier-protein] reductase (NADH) (n-C14:1) (EC 1.3.1.9), encoded by NC_017080_1_2467609_2466803.
- H+ + Malonyl-acyl-carrierprotein- + Tetradecenoyl-ACP → CO2 + ACP + 3-oxo-cis-palm-9-eoyl-[acyl-carrier protein] in the cytosol. 3-oxoacyl-[acyl-carrier-protein] synthase (n-C16:1) (EC 2.3.1.179, 2.3.1.41), encoded by NC_017080_1_2698857_2697613 or NC_017080_1_347468_346191.
- H+ + NADPH + 3-oxo-cis-palm-9-eoyl-[acyl-carrier protein] ⇌ NADP + (R)-3-hydroxy-cis-palm-9-eoyl-[acyl-carrier protein] in the cytosol. 3-oxoacyl-[acyl-carrier-protein] reductase (n-C16:1) (EC 1.1.1.100), encoded by NC_017080_1_2700291_2699545.
- (R)-3-hydroxy-cis-palm-9-eoyl-[acyl-carrier protein] → H2O + trans-3-cis-9-palmitoleoyl-[acyl-carrier protein] in the cytosol. 3-hydroxyacyl-[acyl-carrier-protein] dehydratase (n-C16:1) (EC 4.2.1.59, 4.2.1.58, 4.2.1.60, 4.2.1.61), no gene assigned.
- H+ + NADH + trans-3-cis-9-palmitoleoyl-[acyl-carrier protein] ⇌ NAD + Hexadecenoyl-ACP in the cytosol. enoyl-[acyl-carrier-protein] reductase (NADH) (n-C16:1) (EC 1.3.1.9), encoded by NC_017080_1_2467609_2466803.
- H+ + Malonyl-acyl-carrierprotein- + Hexadecenoyl-ACP → CO2 + ACP + 3-oxo-cis-vacc-11-enoyl-[acyl-carrier protein] in the cytosol. 3-oxoacyl-[acyl-carrier-protein] synthase (n-C18:1) (EC 2.3.1.179, 2.3.1.41), encoded by NC_017080_1_2698857_2697613 or NC_017080_1_347468_346191.
- H+ + NADPH + 3-oxo-cis-vacc-11-enoyl-[acyl-carrier protein] ⇌ NADP + (R)-3-hydroxy-cis-vacc-11-enoyl-[acyl-carrier protein] in the cytosol. 3-oxoacyl-[acyl-carrier-protein] reductase (n-C18:1) (EC 1.1.1.100), encoded by NC_017080_1_2700291_2699545.
- (R)-3-hydroxy-cis-vacc-11-enoyl-[acyl-carrier protein] → H2O + trans-3-cis-11-vacceoyl-[acyl-carrier protein] in the cytosol. 3-hydroxyacyl-[acyl-carrier-protein] dehydratase (n-C18:1) (EC 4.2.1.59, 4.2.1.58, 4.2.1.60, 4.2.1.61), no gene assigned.
- H+ + NADH + trans-3-cis-11-vacceoyl-[acyl-carrier protein] ⇌ NAD + Octadecenoyl-ACP in the cytosol. enoyl-[acyl-carrier-protein] reductase (NADH) (n-C18:1) (EC 1.3.1.9), encoded by NC_017080_1_2467609_2466803.
- 12 H+ + 8 NADPH + 4 Malonyl-acyl-carrierprotein- + Iso-C6:0 ACP → 4 CO2 + 4 H2O + 8 NADP + 4 ACP + Iso-C14:0 ACP in the cytosol. b-ketoacyl synthetase (Iso-C14:0) (EC 2.3.1.179, 2.3.1.41), encoded by NC_017080_1_2698857_2697613 or NC_017080_1_347468_346191.
- 12 H+ + 8 NADPH + 4 Malonyl-acyl-carrierprotein- + Iso-C7:0 ACP → 4 CO2 + 4 H2O + 8 NADP + 4 ACP + iso-C15:0 ACP in the cytosol. b-ketoacyl synthetase (Iso-C15:0) (EC 2.3.1.179, 2.3.1.41), encoded by NC_017080_1_2698857_2697613 or NC_017080_1_347468_346191.
- 15 H+ + 10 NADPH + 5 Malonyl-acyl-carrierprotein- + Fatty Acid (n-C5:0 ACP) → 5 CO2 + 5 H2O + 10 NADP + 5 ACP + pentadecanoyl-ACP (n-C15:0ACP) in the cytosol. b-ketoacyl synthetase (C15:0) (EC 2.3.1.179, 2.3.1.41), encoded by NC_017080_1_2698857_2697613 or NC_017080_1_347468_346191.
- 15 H+ + 10 NADPH + 5 Malonyl-acyl-carrierprotein- + Iso-C6:0 ACP → 5 CO2 + 5 H2O + 10 NADP + 5 ACP + Iso-C16:0 ACP in the cytosol. b-ketoacyl synthetase (Iso-C16:0) (EC 2.3.1.179, 2.3.1.41), encoded by NC_017080_1_2698857_2697613 or NC_017080_1_347468_346191.
- 18 H+ + 12 NADPH + 6 Malonyl-acyl-carrierprotein- + Fatty Acid (n-C5:0 ACP) → 6 CO2 + 6 H2O + 12 NADP + 6 ACP + heptadecanoyl-ACP (n-C17:0ACP) in the cytosol. b-ketoacyl synthetase (C17:0) (EC 2.3.1.179, 2.3.1.41), encoded by NC_017080_1_2698857_2697613 or NC_017080_1_347468_346191.
- H+ + Malonyl-acyl-carrierprotein- → CO2 + Acetyl-ACP in the cytosol. MALONYL-ACPDECARBOX-RXN (EC 2.3.1.179, 2.3.1.41), encoded by NC_017080_1_2698857_2697613 or NC_017080_1_347468_346191.
- H+ + Malonyl-acyl-carrierprotein- + Acetyl-ACP → CO2 + Acetoacetyl-ACP + ACP in the cytosol. Acyl-[acyl-carrier-protein]:malonyl-[acyl-carrier-protein] C-acyltransferase (decarboxylating) (EC 2.3.1.179, 2.3.1.41), encoded by NC_017080_1_2032234_2031251 or NC_017080_1_2698857_2697613 or NC_017080_1_347468_346191.

Genes: NC_017080_1_2467609_2466803, NC_017080_1_2700291_2699545, NC_017080_1_2032234_2031251, NC_017080_1_2698857_2697613, NC_017080_1_347468_346191